Aquifex aeolicus VF5 (ModelSEED/ProjectNotebooks): Valine, leucine and isoleucine degradation
Organism: Aquifex aeolicus VF5
3 reactions and 2 genes.
The model file names no subsystems; reactions are grouped by the subsystem or pathway that their identifiers have in BiGG, VMH, KEGG or MetaCyc, so a group may be only a fragment of its pathway.

1. L-Valine:2-oxoglutarate aminotransferase (rxn00903), EC 2.6.1.42, 2.6.1.6
   L-Valine + 2-Oxoglutarate <=> L-Glutamate + 3-Methyl-2-oxobutanoate  (cytosol)
   Genes: peg_1118 or peg_1316

2. L-Leucine:2-oxoglutarate aminotransferase (rxn00806), EC 2.6.1.42, 2.6.1.6, 2.6.1.67
   2-Oxoglutarate + L-Leucine <=> L-Glutamate + 4MOP  (cytosol)
   Genes: peg_1118 or peg_1316

3. L-Isoleucine:2-oxoglutarate aminotransferase (rxn01575), EC 2.6.1.42
   L-Isoleucine + 2-Oxoglutarate <=> L-Glutamate + 3MOP  (cytosol)
   Genes: peg_1118 or peg_1316